Generated by homology with MetaCyc database (JunGeng/Microbiota-D3): peptidoglycan biosynthesis III (mycobacteria)
Organism: Bifidobacterium adolescentis ATCC 15703
4 reactions and 3 genes.

1. phospho-N-acetylmuramoyl-pentapeptide-transferase (RXN-11028)
   UDP-N-acetyl-alpha-D-muramoyl-L-alanyl-gamma-D-glutamyl-meso-2,6-diaminopimeloyl-D-alanyl-D-alanine + trans,octacis-decaprenyl phosphate => decaprenyl-diphospho-N-acetylmuramoyl-pentapeptide + UMP  (system)
   Genes: mraY [WP_003810755.1]

2. UDP-N-acetylglucosamine--N-acetylmuramyl-(pentapeptide) pyrophosphoryl-decaprenol N-acetylglucosamine transferase (RXN-11029), EC 2.4.1.227
   decaprenyl-diphospho-N-acetylmuramoyl-pentapeptide + UDP-N-acetyl-alpha-D-glucosamine => decaprenyl-pyrophosphoryl-(N-acetylglucosamine)-N-acetylmuramyl-(pentapeptide) + H+ + UDP  (system)
   Genes: BAD_RS05840 [WP_011743443.1]

3. peptidoglycan glycosyltransferase (RXN-11301)
   2 decaprenyl-pyrophosphoryl-(N-acetylglucosamine)-N-acetylmuramyl-(pentapeptide) => mono-trans,octa-cis-decaprenyl diphosphate + a peptidoglycan dimer (mycobacteria) + H+  (system)
   Genes: BAD_RS07080 [WP_011743653.1]

4. peptidoglycan transglycosylase/D,D transpeptidase (RXN-11031)
   2 a peptidoglycan dimer (mycobacteria) + 4 H2O => mono-trans,octa-cis-decaprenyl diphosphate + a peptidoglycan with D,D cross-links (mycobacteria) + 4 D-alanine + H+  (system)
   Genes: BAD_RS07080 [WP_011743653.1]
   Evidence: PMID 11555614

Genes: BAD_RS07080, BAD_RS05840, mraY